Valine, leucine and isoleucine biosynthesis in Gracilinema caldarium DSM 7334
Subsystem of KBase model GCF_000219725.1, a genome-scale metabolic model of Gracilinema caldarium DSM 7334. It holds 8 reactions and 9 genes.
The model file names no subsystems; reactions are grouped by the subsystem or pathway that their identifiers have in BiGG, VMH, KEGG or MetaCyc, so a group may be only a fragment of its pathway.

1. acetyl-CoA:3-methyl-2-oxobutanoate C-acetyltransferase (thioester-hydrolysing, carboxymethyl-forming), EC 2.3.3.13, 4.1.3.12
   H2O + Acetyl-CoA + 3-Methyl-2-oxobutanoate -> CoA + H+ + 2-Isopropylmalate  (cytosol)
   Genes: SPICA_RS13555
   KEGG R01213

2. 2-Isopropylmalate hydro-lyase, EC 4.2.1.33
   2-Isopropylmalate <-> H2O + 2-Isopropylmaleate  (cytosol)
   Genes: (SPICA_RS04765 and SPICA_RS13625) or (SPICA_RS04760 and SPICA_RS13620) or (SPICA_RS04765 and SPICA_RS13620 and SPICA_RS04760 and SPICA_RS13625)
   KEGG R03968

3. 3-Isopropylmalate hydro-lyase, EC 4.2.1.33
   3-Isopropylmalate <-> H2O + 2-Isopropylmaleate  (cytosol)
   Genes: (SPICA_RS04765 and SPICA_RS13625) or (SPICA_RS04760 and SPICA_RS13620) or (SPICA_RS04765 and SPICA_RS13625 and SPICA_RS04760 and SPICA_RS13620)
   KEGG R04001

4. (S)-2-Aceto-2-hydroxybutanoate:NADP+ oxidoreductase (isomerizing), EC 1.1.1.86, 5.4.99.3
   2-Aceto-2-hydroxybutanoate <-> (R)-3-Hydroxy-3-methyl-2-oxopentanoate  (cytosol)
   Genes: SPICA_RS13560
   KEGG R05069

5. (R)-2,3-Dihydroxy-3-methylpentanoate:NADP+ oxidoreductase (isomerizing), EC 1.1.1.86
   NADP + 2,3-Dihydroxy-3-methylvalerate <-> NADPH + H+ + (R)-3-Hydroxy-3-methyl-2-oxopentanoate  (cytosol)
   Genes: SPICA_RS13560
   KEGG R05068

6. 3-Isopropylmalate:NAD+ oxidoreductase, EC 1.1.1.85
   NAD + 3-Isopropylmalate <-> NADH + H+ + 2-isopropyl-3-oxosuccinate  (cytosol)
   Genes: SPICA_RS13545
   KEGG R04426

7. (R)-2,3-Dihydroxy-3-methylpentanoate hydro-lyase, EC 4.2.1.9
   2,3-Dihydroxy-3-methylvalerate -> H2O + 3MOP  (cytosol)
   Genes: SPICA_RS13615 and SPICA_RS13540
   KEGG R05070

8. (R)-2,3-Dihydroxy-3-methylbutanoate:NADP+ oxidoreductase (isomerizing), EC 1.1.1.86
   NADP + 2,3-Dihydroxy-isovalerate <-> NADPH + H+ + 2-Oxo-3-hydroxyisovalerate  (cytosol)
   Genes: SPICA_RS13560
   KEGG R04440

Genes: SPICA_RS13555, SPICA_RS13560, SPICA_RS04765, SPICA_RS13625, SPICA_RS04760, SPICA_RS13620, SPICA_RS13545, SPICA_RS13615, SPICA_RS13540